Gut microbiome atlas model msp_0427: Porphyrin and chlorophyll metabolism
Organism: [Eubacterium] sp. CAG:786 (metagenomic species pangenome msp_0427)
22 reactions.
The model file names no subsystems; reactions are grouped by the subsystem or pathway that their identifiers have in BiGG, VMH, KEGG or MetaCyc, so a group may be only a fragment of its pathway.

1. 5-Aminolevulinate hydro-lyase(adding 5-aminolevulinate and, EC 4.2.1.24
   2 5-Aminolevulinate → 2 H2O + H+ + Porphobilinogen  (cytosol)

2. Porphobilinogen ammonia-lyase (polymerizing), EC 2.5.1.61, 4.3.1.8
   H2O + 4 Porphobilinogen → 4 NH3 + Hydroxymethylbilane  (cytosol)

3. Hydroxymethylbilane hydro-lyase(cyclizing), EC 4.2.1.75
   Hydroxymethylbilane ⇌ H2O + UroporphyrinogenIII  (cytosol)

4. S-Adenosyl-L-methionine:uroporphyrin-III C-methyltransferase, EC 2.1.1.107
   2 S-Adenosyl-L-methionine + UroporphyrinogenIII ⇌ 2 S-Adenosyl-homocysteine + 2 H+ + Precorrin 2  (cytosol)

5. S-adenosyl-L-methionine:precorrin-4 C11 methyltransferase, EC 2.1.1.133
   S-Adenosyl-L-methionine + Precorrin 4 ⇌ S-Adenosyl-homocysteine + H+ + Precorrin 5  (cytosol)

6. cobalt-precorrin-4 methyltransferase, EC 2.1.1.133
   S-Adenosyl-L-methionine + Cobalt-precorrin 4 ⇌ S-Adenosyl-homocysteine + Cobalt-precorrin 5  (cytosol)

7. (S)-4-Amino-5-oxopentanoate 4,5-aminomutase, EC 5.4.3.8
   5-Aminolevulinate ⇌ L-Glutamate1-semialdehyde  (cytosol)

8. L-glutamate-semialdehyde: NADP+, EC 1.2.1.70
   NADPH + H+ + L-Glutamyl-tRNA-Glu ⇌ NADP + L-Glutamate1-semialdehyde + tRNA-Glu  (cytosol)

9. L-Glutamate:tRNA(Glu) ligase (AMP-forming), EC 6.1.1.17, 6.1.1.24
   ATP + L-Glutamate + H+ + tRNA-Glu → PPi + AMP + L-Glutamyl-tRNA-Glu  (cytosol)

10. S-Adenosyl-L-methionine:uroporphyrin-III C-methyltransferase, EC 4.99.1.4
   2 H+ + Siroheme → Sirohydrochlorin + Fe2+  (cytosol)

11. S-Adenosyl-L-methionine:uroporphyrin-III C-methyltransferase, EC 1.3.1.76, 2.1.1.107
   NADH + H+ + Sirohydrochlorin → NAD + Precorrin 2  (cytosol)

12. Protoporphyrin ferro-lyase, EC 4.99.1.1
   Protoporphyrin + Fe2+ → Heme + 2 H+  (cytosol)

13. alpha-ribazole 5-phosphate phosphatase, EC 3.1.3.73
   H2O + alpha-Ribazole 5'-phosphate → Phosphate + H+ + alpha-Ribazole  (cytosol)

14. Adenosylcobalamin 5'-phosphate synthase, EC 2.7.8.26
   alpha-Ribazole + Adenosylcobinamide-GDP ⇌ GMP + Calomide  (cytosol)

15. cob(I)alamin adenosyltransferase, EC 2.5.1.17
   ATP + Cbl ⇌ Calomide + Triphosphate  (cytosol)

16. ATP:cob(I)yrinic acid-a,c-diamide Cobeta-adenosyltransferase, EC 2.5.1.17
   Triphosphate + Adenosyl cobyrinate diamide → ATP + Cob(I)yrinate diamide  (cytosol)

17. ATP:cobinamide Cobeta-adenosyltransferase, EC 2.5.1.17
   Triphosphate + Adenosyl cobinamide → ATP + Cobinamide  (cytosol)

18. Adenosyl cobinamide kinase, EC 2.7.1.156
   ADP + H+ + Adenosyl cobinamide phosphate → ATP + Adenosyl cobinamide  (cytosol)

19. Adenosyl cobinamide phosphate guanyltransferase, EC 2.7.7.62
   GTP + H+ + Adenosyl cobinamide phosphate ⇌ PPi + Adenosylcobinamide-GDP  (cytosol)

20. L-threonine-O-3-phosphate carboxy-lyase, EC 4.1.1.81
   H+ + L-Threonine phosphate → CO2 + (R)-1-Aminopropan-2-yl phosphate  (cytosol)

21. rxn04413, EC 2.7.1.156
   GDP + H+ + Adenosyl cobinamide phosphate → GTP + Adenosyl cobinamide  (cytosol)

22. coproporphyrinogen-III:S-adenosyl-L-methionine, EC 1.3.99.22
   2 S-Adenosyl-L-methionine + CoproporphyrinogenIII ⇌ 2 CO2 + 2 L-Methionine + ProtoporphyrinogenIX + 2 5'-Deoxyadenosine  (cytosol)